One subsystem of 100 (emmaatlls/git_repository_emma), a genome-scale metabolic model of an organism or community that the file does not name: 25 reactions and 31 genes.
The model file names no subsystems; reactions are grouped by the subsystem or pathway that their identifiers have in BiGG, VMH, KEGG or MetaCyc, so a group may be only a fragment of its pathway.

1. Enolase, EC 4.2.1.11
   D-Glycerate 2-phosphate <-> H2O + Phosphoenolpyruvate  (cytosol)
   Genes: DNMBOK_05009
   Rhea 10164, 10165; KEGG R00658; MetaNetX MNXR97932

2. Pyruvate kinase, EC 2.7.1.40
   ADP + H+ + Phosphoenolpyruvate -> ATP + Pyruvate  (cytosol)
   Genes: DNMBOK_00654 or DNMBOK_00657
   Rhea 18157, 18158; KEGG R00200; MetaNetX MNXR103371

3. Pyruvate dehydrogenase, EC 1.2.1.51, 1.2.4.1, 1.8.1.4, 2.3.1.12
   CoA + NAD+ + Pyruvate -> Acetyl-CoA + CO2 + NADH  (cytosol)
   Genes: DNMBOK_00996 or DNMBOK_01076 or DNMBOK_01780 or DNMBOK_03877 or DNMBOK_04130 or (DNMBOK_00996 and DNMBOK_01076)
   Rhea 28042, 28043; KEGG R00209; MetaNetX MNXR102425

4. Phosphoenolpyruvate synthase, EC 2.7.9.2
   ATP + H2O + Pyruvate -> AMP + 2 H+ + Phosphoenolpyruvate + Phosphate  (cytosol)
   Genes: DNMBOK_02052
   Rhea 11364, 11365; KEGG R00199; MetaNetX MNXR103140

5. Glucose-1-phosphatase, EC 3.1.3.10
   D-Glucose 1-phosphate + H2O -> D-Glucose + Phosphate  (cytosol)
   Genes: DNMBOK_04548 or DNMBOK_04564
   Rhea 19933, 19934; KEGG R00304; MetaNetX MNXR99844

6. Aldose 1-epimerase (glucose)
   D-Glucose (glc__bD_c) <-> D-Glucose (glc__D_c)  (cytosol)
   Genes: DNMBOK_00636
   MetaNetX MNXR138465

7. GalMr_2
   Alpha D-glucose <-> D-Glucose  (cytosol)
   Genes: DNMBOK_02410

8. Hexokinase (D-glucose:ATP), EC 2.7.1.1, 2.7.1.2
   ATP + D-Glucose -> ADP + D-Glucose 6-phosphate + H+  (cytosol)
   Genes: DNMBOK_03260
   Rhea 17825, 17826; KEGG R00299; MetaNetX MNXR100612

9. Glucose-6-phosphate phosphatase, EC 3.1.3.58, 3.1.3.9
   D-Glucose 6-phosphate + H2O -> D-Glucose + Phosphate  (cytosol)
   Genes: DNMBOK_03248
   Rhea 16689, 16690; KEGG R00303; MetaNetX MNXR99912

10. Glucose-6-phosphate isomerase, EC 5.3.1.9
   D-Glucose 6-phosphate <-> D-Fructose 6-phosphate  (cytosol)
   Genes: DNMBOK_00251
   MetaNetX MNXR102535

11. Phosphofructokinase, EC 2.7.1.11
   ATP + D-Fructose 6-phosphate -> ADP + D-Fructose 1,6-bisphosphate + H+  (cytosol)
   Genes: DNMBOK_03969
   Rhea 16109, 16110; MetaNetX MNXR102507

12. Fructose-bisphosphate aldolase, EC 4.1.2.13
   D-Fructose 1,6-bisphosphate <-> Dihydroxyacetone phosphate + Glyceraldehyde 3-phosphate  (cytosol)
   Genes: DNMBOK_00459 or DNMBOK_00984
   Rhea 14729, 14730; KEGG R01068; MetaNetX MNXR99459

13. Triose-phosphate isomerase, EC 5.3.1.1
   Dihydroxyacetone phosphate <-> Glyceraldehyde 3-phosphate  (cytosol)
   Genes: DNMBOK_00481 or DNMBOK_02340
   Rhea 18585, 18586; KEGG R01015; MetaNetX MNXR104918

14. Glyceraldehyde-3-phosphate dehydrogenase, EC 1.2.1.12, 1.2.1.59
   Glyceraldehyde 3-phosphate + NAD+ + Phosphate <-> 3-Phospho-D-glyceroyl phosphate + H+ + NADH  (cytosol)
   Genes: DNMBOK_03968 or DNMBOK_04585 or DNMBOK_04873
   Rhea 10300, 10301; KEGG R01061; MetaNetX MNXR100040

15. Glyceraldehyde-3-phosphate dehydrogenase (NAD(P)+) (phosphorylating), EC 1.2.1.13, 1.2.1.59
   3-Phospho-D-glyceroyl phosphate + H+ + NADPH -> Glyceraldehyde 3-phosphate + NADP+ + Phosphate  (cytosol)
   Genes: DNMBOK_04351 or DNMBOK_04873
   Rhea 10296, 10297; KEGG R01063; MetaNetX MNXR100041

16. Phosphoglycerate kinase, EC 2.7.2.3
   3-Phospho-D-glycerate + ATP <-> 3-Phospho-D-glyceroyl phosphate + ADP  (cytosol)
   Genes: DNMBOK_00481
   Rhea 14801, 14802; KEGG R01512; MetaNetX MNXR102538

17. Fructose-bisphosphatase, EC 3.1.3.11
   D-Fructose 1,6-bisphosphate + H2O -> D-Fructose 6-phosphate + Phosphate  (cytosol)
   Genes: DNMBOK_00065 or DNMBOK_04548
   Rhea 11064, 11065; MetaNetX MNXR99465

18. Glycine-cleavage complex, EC 1.8.1.4
   Dihydrolipolprotein H2S2X + NAD+ -> H+ + Lipoylprotein S2X + NADH  (cytosol)
   KEGG R03815; MetaNetX MNXR100069

19. Glucose-1-phosphate adenylyltransferase, EC 2.7.7.27
   ATP + D-Glucose 1-phosphate + H+ -> ADPglucose + Diphosphate  (cytosol)
   Genes: DNMBOK_03224
   Rhea 12120, 12121; KEGG R00948; MetaNetX MNXR100243

20. Glucokinase/hexokinase (glc-A)
   ATP + Alpha D-glucose -> ADP + Alpha-D-glucose 6 phosphate + H+  (cytosol)
   Genes: DNMBOK_03260

21. Phosphoglucomutase, EC 5.4.2.2, 5.4.2.5
   D-Glucose 1-phosphate <-> Alpha-D-glucose 6 phosphate  (cytosol)
   Genes: DNMBOK_04699
   Rhea 23536, 23537; KEGG R00959; MetaNetX MNXR102528

22. Phosphoenolpyruvate carboxykinase (GTP), EC 4.1.1.32
   GTP + Oxaloacetate -> CO2 + GDP + Phosphoenolpyruvate  (cytosol)
   Genes: DNMBOK_00875
   Rhea 10388, 10389; KEGG R00431; MetaNetX MNXR102487

23. Phosphoglycerate mutase, EC 5.4.2.1, 5.4.2.11, 5.4.2.12
   D-Glycerate 2-phosphate <-> 3-Phospho-D-glycerate  (cytosol)
   Genes: DNMBOK_01303
   Rhea 15901, 15902; KEGG R01518; MetaNetX MNXR102547

24. 1,4-alpha-glucan branching enzyme (glycogen -> bglycogen), EC 2.4.1.18
   Glycogen C6H10O5 -> Branching glycogen  (cytosol)
   Genes: DNMBOK_03223
   MetaNetX MNXR100155

25. Glycogen debranching enzyme (bglycogen -> glycogen), EC 2.4.1.18
   Branching glycogen -> Glycogen C6H10O5  (cytosol)
   MetaNetX MNXR100155

Genes: DNMBOK_05009, DNMBOK_00459, DNMBOK_00984, DNMBOK_00065, DNMBOK_04548, DNMBOK_04564, DNMBOK_03248, DNMBOK_00636, DNMBOK_03968, DNMBOK_04585, DNMBOK_04873, DNMBOK_04351, DNMBOK_03223, DNMBOK_03224, DNMBOK_03260, DNMBOK_02410, DNMBOK_00996, DNMBOK_01076, DNMBOK_01780, DNMBOK_03877, DNMBOK_04130, DNMBOK_00875, DNMBOK_03969, DNMBOK_04699, DNMBOK_00251, DNMBOK_00481, DNMBOK_01303, DNMBOK_02052, DNMBOK_00654, DNMBOK_00657, DNMBOK_02340

Subsystem: Glycolysis / Gluconeogenesis